iPfu, Genome-scale metabolic model of Pyrococcus furiosus Strain DSM 3638 (zhanglab/GEM-iPfu): "Glycine, serine and threonine metabolism"
Organism: an organism or community that the file does not name
4 reactions and 4 genes.

1. Aspartate kinase (AspK) (R00480), EC 2.7.2.4
   ATP + L-Aspartic acid (Asp-L) => ADP + 4-Phospho-L-aspartate  (cytosol)
   Genes: PF1052
   Evidence: PMID 17012784, 19946135

2. L-Homoserine dehydrogenase, NADP (HseDH) (R01773), EC 1.1.1.3
   NAD + L-Homoserine <=> NADH + Proton (H+) + L-Aspartate 4-semialdehyde  (cytosol)
   Genes: PF1104
   Evidence: PMID 26154028
   Note: "this reaction also occurred in A501, but the psammotate has not annotated it. This enzyme, which was identified in Pyrococcus horikoshii, exhibits a very strong NADP binding that acts as an obstacle to NAD(P)-dependent dehydrogenase catalytic activity. NADP did not act as a cofactor with this enzyme in the reverse reaction, but as a strong inhibitor of NAD-dependent homoserine oxidation. They also performed kinetic analysis for the in vivo forward reaction of HseDH (Asa/NADH and Asa/NADPH). Interestingly, both NADH and NADPH were able to serve as the coenzyme for P. horikoshii HseDH, although

3. 3-Phosphoserine:2-oxoglutarate aminotransferase (SerC) (R04173), EC 2.6.1.52
   2-Oxoglutarate (Akg) + O-Phospho-L-serine (Pser) <=> L-Glutamic acid (Glu-L) + 3-Phosphohydroxypyruvate (3PHP)  (cytosol)
   Genes: PF1472
   Evidence: PMID 17071763
   Note: "change gene association from PF0071 to PF1472 based on PMID 17071763"

4. S-adenosyl-L-methionine:sarcosine N-methyltransferase [betaine-forming] (R10061), EC 2.1.1.157
   2 S-Adenosyl-L-methionine (SAM) + Sarcosine => 2 S-Adenosyl-L-homocysteine + Glycine betaine  (cytosol)
   Genes: PF0137